Glycerophospholipid metabolism in Pseudomonas putida KT2440
Subsystem of lb-wt_exponential_phaseContext_Model (extrevaro/e-merlin), a genome-scale metabolic model of Pseudomonas putida KT2440. It holds 99 reactions and 21 genes.
The model file names no subsystems; reactions are grouped by the subsystem or pathway that their identifiers have in BiGG, VMH, KEGG or MetaCyc, so a group may be only a fragment of its pathway.

1. 2 acyl acyl carrier protein glycerophospho glycerol acyltransferase  n C160
   2-Acyl-sn-glycero-3-phosphoglycerol (n-C16:0) + Palmitoyl-ACP (n-C16:0ACP) => Acyl carrier protein + Phosphatidylglycerol (dihexadecanoyl, n-C16:0)  (cytosol)
   Genes: PP_1700

2. 2 acyl acyl carrier protein glycerophospho glycerol acyltransferase  n C160
   2-Acyl-sn-glycero-3-phosphoglycerol (n-C16:1) + Cis-hexadec-9-enoyl-[acyl-carrier protein] (n-C16:1) => Acyl carrier protein + Phosphatidylglycerol (dihexadec-9-enoyl, n-C16:1)  (cytosol)
   Genes: PP_1700

3. Cyclopropane fatty acid synthase (Phosphatidylglycerol, n-C16:0), EC 2.1.1.79
   2 S-Adenosyl-L-methionine + Phosphatidylglycerol (dihexadec-9-enoyl, n-C16:1) => 2 S-Adenosyl-L-homocysteine + Cyclopropane phosphatidylglycerol (dihexadec-9,10-cyclo-anoyl, n-C16:0 cyclo) + 2 H+  (cytosol)
   Genes: PP_2734 or PP_5365

4. 2 acyl acyl carrier protein glycerophospho glycerol acyltransferase  n C160
   2-Acyl-sn-glycero-3-phosphoglycerol (n-C18:0) + Octadecanoyl-ACP (n-C18:0ACP) => Acyl carrier protein + Phosphatidylglycerol (dioctadecanoyl, n-C18:0)  (cytosol)
   Genes: PP_1700

5. 2 acyl acyl carrier protein glycerophospho glycerol acyltransferase  n C160
   2-Acyl-sn-glycero-3-phosphoglycerol (n-C18:1) + Cis-octadec-11-enoyl-[acyl-carrier protein] (n-C18:1) => Acyl carrier protein + Phosphatidylglycerol (dioctadec-11-enoyl, n-C18:1)  (cytosol)
   Genes: PP_1700

6. Cyclopropane fatty acid synthase (Phosphatidylglycerol, n-C18:0), EC 2.1.1.79
   2 S-Adenosyl-L-methionine + Phosphatidylglycerol (dioctadec-11-enoyl, n-C18:1) => 2 S-Adenosyl-L-homocysteine + Cyclopropane phosphatidylglycerol (dioctadec-11,12-cyclo-anoyl, n-C18:0 cyclo) + 2 H+  (cytosol)
   Genes: PP_2734

7. 2 acyl acyl carrier protein glycerophospho glycerol acyltransferase  n C160
   2-Acyl-sn-glycero-3-phosphoethanolamine (n-C16:0) + Palmitoyl-ACP (n-C16:0ACP) => Acyl carrier protein + Phosphatidylethanolamine (dihexadecanoyl, n-C16:0)  (cytosol)
   Genes: PP_1700

8. 2 acyl acyl carrier protein glycerophospho glycerol acyltransferase  n C160
   2-Acyl-sn-glycero-3-phosphoethanolamine (n-C16:1) + Cis-hexadec-9-enoyl-[acyl-carrier protein] (n-C16:1) => Acyl carrier protein + Phosphatidylethanolamine (dihexadec-9enoyl, n-C16:1)  (cytosol)
   Genes: PP_1700

9. Cyclopropane fatty acid synthase (Phosphatidylethanolamine, n-C16:0), EC 2.1.1.79
   2 S-Adenosyl-L-methionine + Phosphatidylethanolamine (dihexadec-9enoyl, n-C16:1) => 2 S-Adenosyl-L-homocysteine + Cyclopropane phosphatidylethanolamine (dihexadec-9,10-cyclo-anoyl, n-C16:0 cyclo) + 2 H+  (cytosol)
   Genes: PP_2734 or PP_5365

10. 2 acyl acyl carrier protein glycerophospho glycerol acyltransferase  n C160
   2-Acyl-sn-glycero-3-phosphoethanolamine (n-C18:0) + Octadecanoyl-ACP (n-C18:0ACP) => Acyl carrier protein + Phosphatidylethanolamine (dioctadecanoyl, n-C18:0)  (cytosol)
   Genes: PP_1700

11. 2 acyl acyl carrier protein glycerophospho glycerol acyltransferase  n C160
   2-Acyl-sn-glycero-3-phosphoethanolamine (n-C18:1) + Cis-octadec-11-enoyl-[acyl-carrier protein] (n-C18:1) => Acyl carrier protein + Phosphatidylethanolamine (dioctadec-11-enoyl, n-C18:1)  (cytosol)
   Genes: PP_1700

12. Cyclopropane fatty acid synthase (Phosphatidylethanolamine, n-C18:0), EC 2.1.1.79
   2 S-Adenosyl-L-methionine + Phosphatidylethanolamine (dioctadec-11-enoyl, n-C18:1) => 2 S-Adenosyl-L-homocysteine + Cyclopropane phosphatidylethanolamine (dioctadec-11,12-cyclo-anoyl, n-C18:0 cyclo) + 2 H+  (cytosol)
   Genes: PP_2734

13. Glycerophosphodiester phosphodiesterase (Glycerophosphoethanolamine), EC 3.1.4.2, 3.1.4.46
   Sn-Glycero-3-phosphoethanolamine + H2O => Ethanolamine + H+ + Glycerol 3-phosphate  (cytosol)
   Genes: PP_2152

14. Acyl-phosphate:glycerol-3-phosphate acyltransferase (C12:0)
   Dodecanoly-phosphate (n-C12:0) + Glycerol 3-phosphate => 1-dodecanoyl-sn-glycerol 3-phosphate + H+ + Phosphate  (cytosol)
   Genes: PP_0391

15. 1-tetradecanoyl-sn-glycerol 3-phosphate O-acyltransferase (n-C12:0), EC 2.3.1.51
   1-dodecanoyl-sn-glycerol 3-phosphate + Dodecanoyl-ACP (n-C12:0ACP) => Acyl carrier protein + 1,2-didodecanoyl-sn-glycerol 3-phosphate  (cytosol)
   Genes: PP_0058 or PP_1844

16. CDP-diacylglycerol synthetase (n-C12:0), EC 2.7.7.41
   CTP C9H12N3O14P3 + H+ + 1,2-didodecanoyl-sn-glycerol 3-phosphate => CDP-1,2-didodecanoylglycerol + Diphosphate  (cytosol)
   Genes: PP_1596

17. Phosphatidylglycerol synthase (n-C12:0), EC 2.7.8.5
   CDP-1,2-didodecanoylglycerol + Glycerol 3-phosphate => CMP C9H12N3O8P + H+ + Phosphatidylglycerophosphate (didodecanoyl, n-C12:0)  (cytosol)
   Genes: PP_4097

18. Phosphatidylglycerol phosphate phosphatase (n-C14:0), EC 3.1.3.27
   H2O + Phosphatidylglycerophosphate (didodecanoyl, n-C12:0) => Phosphate + Phosphatidylglycerol (didodecanoyl, n-C12:0)  (cytosol)
   Genes: PP_0520

19. Phosphatidylserine syntase (n-C12:0), EC 2.7.8.8
   CDP-1,2-didodecanoylglycerol + L-Serine => CMP C9H12N3O8P + H+ + Phosphatidylserine (didodecanoyl, n-C12:0)  (cytosol)
   Genes: PP_3664 or PP_4677

20. Acyl-phosphate:glycerol-3-phosphate acyltransferase (C14:0)
   Glycerol 3-phosphate + Tetradecanoyl-phosphate (n-C14:0) => 1-tetradecanoyl-sn-glycerol 3-phosphate + H+ + Phosphate  (cytosol)
   Genes: PP_0391

21. 1-tetradecanoyl-sn-glycerol 3-phosphate O-acyltransferase (n-C14:0), EC 2.3.1.51
   1-tetradecanoyl-sn-glycerol 3-phosphate + Myristoyl-ACP (n-C14:0ACP) => Acyl carrier protein + 1,2-ditetradecanoyl-sn-glycerol 3-phosphate  (cytosol)
   Genes: PP_0058 or PP_1844

22. CDP-diacylglycerol synthetase (n-C14:0), EC 2.7.7.41
   CTP C9H12N3O14P3 + H+ + 1,2-ditetradecanoyl-sn-glycerol 3-phosphate => CDP-1,2-ditetradecanoylglycerol + Diphosphate  (cytosol)
   Genes: PP_1596

23. Phosphatidylglycerol synthase (n-C14:0)
   CDP-1,2-ditetradecanoylglycerol + Glycerol 3-phosphate => CMP C9H12N3O8P + H+ + Phosphatidylglycerophosphate (ditetradecanoyl, n-C14:0)  (cytosol)
   Genes: PP_4097

24. Phosphatidylglycerol phosphate phosphatase (n-C14:0)
   H2O + Phosphatidylglycerophosphate (ditetradecanoyl, n-C14:0) => Phosphate + Phosphatidylglycerol (ditetradecanoyl, n-C14:0)  (cytosol)
   Genes: PP_0520

25. Phosphatidylserine syntase (n-C14:0)
   CDP-1,2-ditetradecanoylglycerol + L-Serine => CMP C9H12N3O8P + H+ + Phosphatidylserine (ditetradecanoyl, n-C14:0)  (cytosol)
   Genes: PP_3664 or PP_4677

26. Phosphatidylserine decarboxylase (n-C14:0)
   H+ + Phosphatidylserine (ditetradecanoyl, n-C14:0) => CO2 + Phosphatidylethanolamine (ditetradecanoyl, n-C14:0)  (cytosol)
   Genes: PP_4908

27. Acyl-phosphate:glycerol-3-phosphate acyltransferase (C14:1)
   Glycerol 3-phosphate + Tetradecanoyl-phosphate (n-C14:1) => 1-tetradec-7-enoyl-sn-glycerol 3-phosphate + H+ + Phosphate  (cytosol)
   Genes: PP_0391

28. 1-tetradec-7-enoyl-sn-glycerol 3-phosphate O-acyltransferase (n-C14:1), EC 2.3.1.51
   1-tetradec-7-enoyl-sn-glycerol 3-phosphate + Cis-tetradec-7-enoyl-[acyl-carrier protein] (n-C14:1) => Acyl carrier protein + 1,2-ditetradec-7-enoyl-sn-glycerol 3-phosphate  (cytosol)
   Genes: PP_0058 or PP_1844

29. CDP-diacylglycerol synthetase (n-C14:1), EC 2.7.7.41
   CTP C9H12N3O14P3 + H+ + 1,2-ditetradec-7-enoyl-sn-glycerol 3-phosphate => CDP-1,2-ditetradec-7-enoylglycerol + Diphosphate  (cytosol)
   Genes: PP_1596

30. Phosphatidylglycerol synthase (n-C14:1)
   CDP-1,2-ditetradec-7-enoylglycerol + Glycerol 3-phosphate => CMP C9H12N3O8P + H+ + Phosphatidylglycerophosphate (ditetradec-7-enoyl, n-C14:1)  (cytosol)
   Genes: PP_4097

31. Phosphatidylglycerol phosphate phosphatase (n-C14:1)
   H2O + Phosphatidylglycerophosphate (ditetradec-7-enoyl, n-C14:1) => Phosphate + Phosphatidylglycerol (ditetradec-7-enoyl, n-C14:1)  (cytosol)
   Genes: PP_0520

32. Phosphatidylserine syntase (n-C14:1)
   CDP-1,2-ditetradec-7-enoylglycerol + L-Serine => CMP C9H12N3O8P + H+ + Phosphatidylserine (ditetradec-7-enoyl, n-C14:1)  (cytosol)
   Genes: PP_3664 or PP_4677

33. Acyl-phosphate:glycerol-3-phosphate acyltransferase (C16:0)
   Glycerol 3-phosphate + Hexadecanoyl-phosphate (n-C16:0) => 1-hexadecanoyl-sn-glycerol 3-phosphate + H+ + Phosphate  (cytosol)
   Genes: PP_0391

34. 1-hexadecanoyl-sn-glycerol 3-phosphate O-acyltransferase (n-C16:0), EC 2.3.1.51
   1-hexadecanoyl-sn-glycerol 3-phosphate + Palmitoyl-ACP (n-C16:0ACP) => Acyl carrier protein + 1,2-dihexadecanoyl-sn-glycerol 3-phosphate  (cytosol)
   Genes: PP_0058 or PP_1844

35. CDP-diacylglycerol synthetase (n-C16:0), EC 2.7.7.41
   CTP C9H12N3O14P3 + H+ + 1,2-dihexadecanoyl-sn-glycerol 3-phosphate => CDP-1,2-dihexadecanoylglycerol + Diphosphate  (cytosol)
   Genes: PP_1596

36. Phosphatidylglycerol synthase (n-C16:0), EC 2.7.8.5
   CDP-1,2-dihexadecanoylglycerol + Glycerol 3-phosphate => CMP C9H12N3O8P + H+ + Phosphatidylglycerophosphate (dihexadecanoyl, n-C16:0)  (cytosol)
   Genes: PP_4097

37. Phosphatidylglycerol phosphate phosphatase (n-C16:0), EC 3.1.3.27
   H2O + Phosphatidylglycerophosphate (dihexadecanoyl, n-C16:0) => Phosphate + Phosphatidylglycerol (dihexadecanoyl, n-C16:0)  (cytosol)
   Genes: PP_0520

38. Phosphatidylserine syntase (n-C16:0), EC 2.7.8.8
   CDP-1,2-dihexadecanoylglycerol + L-Serine => CMP C9H12N3O8P + H+ + Phosphatidylserine (dihexadecanoyl, n-C16:0)  (cytosol)
   Genes: PP_3664 or PP_4677

39. Phosphatidylserine decarboxylase (n-C16:0), EC 4.1.1.65
   H+ + Phosphatidylserine (dihexadecanoyl, n-C16:0) => CO2 + Phosphatidylethanolamine (dihexadecanoyl, n-C16:0)  (cytosol)
   Genes: PP_4908

40. Acyl-phosphate:glycerol-3-phosphate acyltransferase (C16:1)
   Glycerol 3-phosphate + Hexadecanoyl-phosphate (n-C16:1) => 1-hexadec-9-enoyl-sn-glycerol 3-phosphate + H+ + Phosphate  (cytosol)
   Genes: PP_0391

41. 1-hexadec-7-enoyl-sn-glycerol 3-phosphate O-acyltransferase (n-C16:1), EC 2.3.1.51
   1-hexadec-9-enoyl-sn-glycerol 3-phosphate + Cis-hexadec-9-enoyl-[acyl-carrier protein] (n-C16:1) => Acyl carrier protein + 1,2-dihexadec-9-enoyl-sn-glycerol 3-phosphate  (cytosol)
   Genes: PP_0058 or PP_1844

42. CDP-diacylglycerol synthetase (n-C16:1), EC 2.7.7.41
   CTP C9H12N3O14P3 + H+ + 1,2-dihexadec-9-enoyl-sn-glycerol 3-phosphate => CDP-1,2-dihexadec-9-enoylglycerol + Diphosphate  (cytosol)
   Genes: PP_1596

43. Phosphatidylglycerol synthase (n-C16:1), EC 2.7.8.5
   CDP-1,2-dihexadec-9-enoylglycerol + Glycerol 3-phosphate => CMP C9H12N3O8P + H+ + Phosphatidylglycerophosphate (dihexadec-9-enoyl, n-C16:1)  (cytosol)
   Genes: PP_4097

44. Phosphatidylglycerol phosphate phosphatase (n-C16:1), EC 3.1.3.27
   H2O + Phosphatidylglycerophosphate (dihexadec-9-enoyl, n-C16:1) => Phosphate + Phosphatidylglycerol (dihexadec-9-enoyl, n-C16:1)  (cytosol)
   Genes: PP_0520

45. Phosphatidylserine syntase (n-C16:1), EC 2.7.8.8
   CDP-1,2-dihexadec-9-enoylglycerol + L-Serine => CMP C9H12N3O8P + H+ + Phosphatidylserine (dihexadec-9-enoyl, n-C16:1)  (cytosol)
   Genes: PP_3664 or PP_4677

46. Phosphatidylserine decarboxylase (n-C16:1), EC 4.1.1.65
   H+ + Phosphatidylserine (dihexadec-9-enoyl, n-C16:1) => CO2 + Phosphatidylethanolamine (dihexadec-9enoyl, n-C16:1)  (cytosol)
   Genes: PP_4908

47. Acyl-phosphate:glycerol-3-phosphate acyltransferase (C18:0)
   Glycerol 3-phosphate + Octadecanoyl-phosphate (n-C18:0) => 1-octadecanoyl-sn-glycerol 3-phosphate + H+ + Phosphate  (cytosol)
   Genes: PP_0391

48. 1-octadecanoyl-sn-glycerol 3-phosphate O-acyltransferase (n-C18:0), EC 2.3.1.51
   1-octadecanoyl-sn-glycerol 3-phosphate + Octadecanoyl-ACP (n-C18:0ACP) => Acyl carrier protein + 1,2-dioctadecanoyl-sn-glycerol 3-phosphate  (cytosol)
   Genes: PP_0058 or PP_1844

49. CDP-diacylglycerol synthetase (n-C18:0), EC 2.7.7.41
   CTP C9H12N3O14P3 + H+ + 1,2-dioctadecanoyl-sn-glycerol 3-phosphate => CDP-1,2-dioctadecanoylglycerol + Diphosphate  (cytosol)
   Genes: PP_1596

50. Phosphatidylglycerol synthase (n-C18:0), EC 2.7.8.5
   CDP-1,2-dioctadecanoylglycerol + Glycerol 3-phosphate => CMP C9H12N3O8P + H+ + Phosphatidylglycerophosphate (dioctadecanoyl, n-C18:0)  (cytosol)
   Genes: PP_4097

51. Phosphatidylglycerol phosphate phosphatase (n-C18:0), EC 3.1.3.27
   H2O + Phosphatidylglycerophosphate (dioctadecanoyl, n-C18:0) => Phosphate + Phosphatidylglycerol (dioctadecanoyl, n-C18:0)  (cytosol)
   Genes: PP_0520

52. Phosphatidylserine syntase (n-C18:0), EC 2.7.8.8
   CDP-1,2-dioctadecanoylglycerol + L-Serine => CMP C9H12N3O8P + H+ + Phosphatidylserine (dioctadecanoyl, n-C18:0)  (cytosol)
   Genes: PP_3664 or PP_4677

53. Phosphatidylserine decarboxylase (n-C18:0), EC 4.1.1.65
   H+ + Phosphatidylserine (dioctadecanoyl, n-C18:0) => CO2 + Phosphatidylethanolamine (dioctadecanoyl, n-C18:0)  (cytosol)
   Genes: PP_4908

54. Acyl-phosphate:glycerol-3-phosphate acyltransferase (C18:1)
   Glycerol 3-phosphate + Octadecanoyl-phosphate (n-C18:1) => 1-octadec-11-enoyl-sn-glycerol 3-phosphate + H+ + Phosphate  (cytosol)
   Genes: PP_0391

55. 1-octadec-7-enoyl-sn-glycerol 3-phosphate O-acyltransferase (n-C18:1), EC 2.3.1.51
   1-octadec-11-enoyl-sn-glycerol 3-phosphate + Cis-octadec-11-enoyl-[acyl-carrier protein] (n-C18:1) => Acyl carrier protein + 1,2-dioctadec-11-enoyl-sn-glycerol 3-phosphate  (cytosol)
   Genes: PP_0058 or PP_1844

56. CDP-diacylglycerol synthetase (n-C18:1), EC 2.7.7.41
   CTP C9H12N3O14P3 + H+ + 1,2-dioctadec-11-enoyl-sn-glycerol 3-phosphate => CDP-1,2-dioctadec-11-enoylglycerol + Diphosphate  (cytosol)
   Genes: PP_1596

57. Phosphatidylglycerol synthase (n-C18:1), EC 2.7.8.5
   CDP-1,2-dioctadec-11-enoylglycerol + Glycerol 3-phosphate => CMP C9H12N3O8P + H+ + Phosphatidylglycerophosphate (dioctadec-11-enoyl, n-C18:1)  (cytosol)
   Genes: PP_4097

58. Phosphatidylglycerol phosphate phosphatase (n-C18:1), EC 3.1.3.27
   H2O + Phosphatidylglycerophosphate (dioctadec-11-enoyl, n-C18:1) => Phosphate + Phosphatidylglycerol (dioctadec-11-enoyl, n-C18:1)  (cytosol)
   Genes: PP_0520

59. Phosphatidylserine syntase (n-C18:1), EC 2.7.8.8
   CDP-1,2-dioctadec-11-enoylglycerol + L-Serine => CMP C9H12N3O8P + H+ + Phosphatidylserine (dioctadec-11-enoyl, n-C18:1)  (cytosol)
   Genes: PP_3664 or PP_4677

60. Phosphatidylserine decarboxylase (n-C18:1), EC 4.1.1.65
   H+ + Phosphatidylserine (dioctadec-11-enoyl, n-C18:1) => CO2 + Phosphatidylethanolamine (dioctadec-11-enoyl, n-C18:1)  (cytosol)
   Genes: PP_4908

61. Glycerol-3-phosphate acyltransferase (C12:0), EC 2.3.1.15
   Dodecanoyl-ACP (n-C12:0ACP) + Glycerol 3-phosphate => 1-dodecanoyl-sn-glycerol 3-phosphate + Acyl carrier protein  (cytosol)
   Genes: PP_1520

62. Glycerol-3-phosphate acyltransferase (C14:0), EC 2.3.1.15
   Glycerol 3-phosphate + Myristoyl-ACP (n-C14:0ACP) => 1-tetradecanoyl-sn-glycerol 3-phosphate + Acyl carrier protein  (cytosol)
   Genes: PP_1520

63. Glycerol-3-phosphate acyltransferase (C14:1), EC 2.3.1.15
   Glycerol 3-phosphate + Cis-tetradec-7-enoyl-[acyl-carrier protein] (n-C14:1) => 1-tetradec-7-enoyl-sn-glycerol 3-phosphate + Acyl carrier protein  (cytosol)
   Genes: PP_1520

64. Glycerol-3-phosphate acyltransferase (C16:0), EC 2.3.1.15
   Glycerol 3-phosphate + Palmitoyl-ACP (n-C16:0ACP) => 1-hexadecanoyl-sn-glycerol 3-phosphate + Acyl carrier protein  (cytosol)
   Genes: PP_1520

65. Glycerol-3-phosphate acyltransferase (C16:1), EC 2.3.1.15
   Glycerol 3-phosphate + Cis-hexadec-9-enoyl-[acyl-carrier protein] (n-C16:1) => 1-hexadec-9-enoyl-sn-glycerol 3-phosphate + Acyl carrier protein  (cytosol)
   Genes: PP_1520

66. Glycerol-3-phosphate acyltransferase (C18:0), EC 2.3.1.15
   Glycerol 3-phosphate + Octadecanoyl-ACP (n-C18:0ACP) => 1-octadecanoyl-sn-glycerol 3-phosphate + Acyl carrier protein  (cytosol)
   Genes: PP_1520

67. Glycerol-3-phosphate acyltransferase (C18:1), EC 2.3.1.15
   Glycerol 3-phosphate + Cis-octadec-11-enoyl-[acyl-carrier protein] (n-C18:1) => 1-octadec-11-enoyl-sn-glycerol 3-phosphate + Acyl carrier protein  (cytosol)
   Genes: PP_1520

68. Glycerophosphodiester phosphodiesterase (Glycerophosphoglycerol), EC 3.1.4.46
   Glycerophosphoglycerol + H2O => H+ + Glycerol 3-phosphate + Glycerol  (cytosol)
   Genes: PP_2152

69. Lysophospholipase L1 (2-acylglycerophosphoethanolamine, n-C16:0) (periplasm)
   1-Acyl-sn-glycero-3-phosphoethanolamine (n-C16:0) + H2O => Sn-Glycero-3-phosphoethanolamine + H+ + Hexadecanoate (n-C16:0)  (periplasm)
   Genes: PP_2318

70. Lysophospholipase L1 (2-acylglycerophosphoethanolamine, n-C16:1) (periplasm)
   1-Acyl-sn-glycero-3-phosphoethanolamine (n-C16:1) + H2O => Sn-Glycero-3-phosphoethanolamine + H+ + Hexadecenoate (n-C16:1)  (periplasm)
   Genes: PP_2318

71. Lysophospholipase L1 (2-acylglycerophosphoethanolamine, n-C18:0) (periplasm)
   1-Acyl-sn-glycero-3-phosphoethanolamine (n-C18:0) + H2O => Sn-Glycero-3-phosphoethanolamine + H+ + Octadecanoate (n-C18:0)  (periplasm)
   Genes: PP_2318

72. Lysophospholipase L1  2 acylglycerophosphoethanolamine  n C181   periplasm
   1-Acyl-sn-glycero-3-phosphoethanolamine (n-C18:1) + H2O => Sn-Glycero-3-phosphoethanolamine + H+ + Vaccenic acid  (periplasm)
   Genes: PP_2318

73. Lysophospholipase L1 (2-acylglycerophosphoglycerol, n-C16:0) (periplasm)
   1-Acyl-sn-glycero-3-phosphoglycerol (n-C16:0) + H2O => Glycerophosphoglycerol + H+ + Hexadecanoate (n-C16:0)  (periplasm)
   Genes: PP_2318

74. Lysophospholipase L1 (2-acylglycerophosphoglycerol, n-C16:1) (periplasm)
   1-Acyl-sn-glycero-3-phosphoglycerol (n-C16:1) + H2O => Glycerophosphoglycerol + H+ + Hexadecenoate (n-C16:1)  (periplasm)
   Genes: PP_2318

75. Lysophospholipase L1 (2-acylglycerophosphoglycerol, n-C18:0) (periplasm)
   1-Acyl-sn-glycero-3-phosphoglycerol (n-C18:0) + H2O => Glycerophosphoglycerol + H+ + Octadecanoate (n-C18:0)  (periplasm)
   Genes: PP_2318

76. Lysophospholipase L1  2 acylglycerophosphoglycerol  n C181   periplasm
   1-Acyl-sn-glycero-3-phosphoglycerol (n-C18:1) + H2O => Glycerophosphoglycerol + H+ + Vaccenic acid  (periplasm)
   Genes: PP_2318

77. Phosphatidylglycerol phosphate phosphatase (periplasm, n-C14:0), EC 3.1.3.27
   H2O + Phosphatidylglycerophosphate (didodecanoyl, n-C12:0) => Phosphate + Phosphatidylglycerol (didodecanoyl, n-C12:0)  (periplasm)
   Genes: PP_0520

78. Cardiolipin synthase (periplasmic, n-C12:0)
   2 Phosphatidylglycerol (didodecanoyl, n-C12:0) <=> Cardiolipin (tetradodecanoyl, n-C12:0) + Glycerol  (periplasm)
   Genes: PP_3264 or PP_5364

79. Cardiolipin synthase (periplasmic, n-C14:0)
   2 Phosphatidylglycerol (ditetradecanoyl, n-C14:0) <=> Cardiolipin (tetratetradecanoyl, n-C14:0) + Glycerol  (periplasm)
   Genes: PP_3264 or PP_5364

80. Cardiolipin synthase (periplasmic, n-C14:1)
   2 Phosphatidylglycerol (ditetradec-7-enoyl, n-C14:1) <=> Cardiolipin (tetratetradec-7-enoyl, n-C14:1) + Glycerol  (periplasm)
   Genes: PP_3264 or PP_5364

81. Cardiolipin synthase (periplasmic, n-C16:0)
   2 Phosphatidylglycerol (dihexadecanoyl, n-C16:0) <=> Cardiolipin (tetrahexadecanoyl, n-C16:0) + Glycerol  (periplasm)
   Genes: PP_3264 or PP_5364

82. Cardiolipin synthase (periplasmic, n-C16:1)
   2 Phosphatidylglycerol (dihexadec-9-enoyl, n-C16:1) <=> Cardiolipin (tetrahexadec-9-enoyl, n-C16:1) + Glycerol  (periplasm)
   Genes: PP_3264 or PP_5364

83. Cardiolipin synthase (periplasmic, n-C18:0)
   2 Phosphatidylglycerol (dioctadecanoyl, n-C18:0) <=> Cardiolipin (tetraoctadecanoyl, n-C18:0) + Glycerol  (periplasm)
   Genes: PP_3264 or PP_5364

84. Cardiolipin synthase (periplasmic, n-C18:1)
   2 Phosphatidylglycerol (dioctadec-11-enoyl, n-C18:1) <=> Cardiolipin (tetraoctadec-11-enoyl, n-C18:1) + Glycerol  (periplasm)
   Genes: PP_3264 or PP_5364

85. Phosphatidylglycerol phosphate phosphatase (periplasm, n-C14:0)
   H2O + Phosphatidylglycerophosphate (ditetradecanoyl, n-C14:0) => Phosphate + Phosphatidylglycerol (ditetradecanoyl, n-C14:0)  (periplasm)
   Genes: PP_0520

86. Phosphatidylglycerol phosphate phosphatase (periplasm, n-C14:1)
   H2O + Phosphatidylglycerophosphate (ditetradec-7-enoyl, n-C14:1) => Phosphate + Phosphatidylglycerol (ditetradec-7-enoyl, n-C14:1)  (periplasm)
   Genes: PP_0520

87. Phosphatidylglycerol phosphate phosphatase (periplasm, n-C16:0), EC 3.1.3.27
   H2O + Phosphatidylglycerophosphate (dihexadecanoyl, n-C16:0) => Phosphate + Phosphatidylglycerol (dihexadecanoyl, n-C16:0)  (periplasm)
   Genes: PP_0520

88. Phosphatidylglycerol phosphate phosphatase (periplasm, n-C16:1), EC 3.1.3.27
   H2O + Phosphatidylglycerophosphate (dihexadec-9-enoyl, n-C16:1) => Phosphate + Phosphatidylglycerol (dihexadec-9-enoyl, n-C16:1)  (periplasm)
   Genes: PP_0520

89. Phosphatidylglycerol phosphate phosphatase (periplasm, n-C18:0), EC 3.1.3.27
   H2O + Phosphatidylglycerophosphate (dioctadecanoyl, n-C18:0) => Phosphate + Phosphatidylglycerol (dioctadecanoyl, n-C18:0)  (periplasm)
   Genes: PP_0520

90. Phosphatidylglycerol phosphate phosphatase (periplasm, n-C18:1), EC 3.1.3.27
   H2O + Phosphatidylglycerophosphate (dioctadec-11-enoyl, n-C18:1) => Phosphate + Phosphatidylglycerol (dioctadec-11-enoyl, n-C18:1)  (periplasm)
   Genes: PP_0520

91. Choline phosphate phosphatase, EC 3.1.3.75
   H2O + Choline phosphate C5H13NO4P => Choline C5H14NO + Phosphate  (cytosol)
   Genes: PP_5130

92. Ethanolamine phosphate phosphatase, EC 3.1.3.75
   H2O + Ethanolamine phosphate C2H7NO4P => Ethanolamine + Phosphate  (cytosol)
   Genes: PP_5130

93. Diacylglycerol kinase (n-C12:0)
   1,2-Diacyl-sn-glycerol (didodecanoyl, n-C12:0) + ATP C10H12N5O13P3 => ADP C10H12N5O10P2 + H+ + 1,2-didodecanoyl-sn-glycerol 3-phosphate  (cytosol)
   Genes: PP_1636 or PP_2973

94. Diacylglycerol kinase (n-C14:0)
   1,2-Diacyl-sn-glycerol (ditetradecanoyl, n-C14:0) + ATP C10H12N5O13P3 => ADP C10H12N5O10P2 + H+ + 1,2-ditetradecanoyl-sn-glycerol 3-phosphate  (cytosol)
   Genes: PP_1636 or PP_2973

95. Diacylglycerol kinase (n-C14:1)
   1,2-Diacyl-sn-glycerol (ditetradec-7-enoyl, n-C14:1) + ATP C10H12N5O13P3 => ADP C10H12N5O10P2 + H+ + 1,2-ditetradec-7-enoyl-sn-glycerol 3-phosphate  (cytosol)
   Genes: PP_1636 or PP_2973

96. Diacylglycerol kinase (n-C16:0), EC 2.7.1.107
   1,2-Diacyl-sn-glycerol (dihexadecanoyl, n-C16:0) + ATP C10H12N5O13P3 => ADP C10H12N5O10P2 + H+ + 1,2-dihexadecanoyl-sn-glycerol 3-phosphate  (cytosol)
   Genes: PP_1636 or PP_2125 or PP_2973

97. Diacylglycerol kinase (n-C16:1)
   1,2-Diacyl-sn-glycerol (dihexadec-9-enoyl, n-C16:1) + ATP C10H12N5O13P3 => ADP C10H12N5O10P2 + H+ + 1,2-dihexadec-9-enoyl-sn-glycerol 3-phosphate  (cytosol)
   Genes: PP_1636 or PP_2973

98. Diacylglycerol kinase (n-C18:0)
   1,2-Diacyl-sn-glycerol (dioctadecanoyl, n-C18:0) + ATP C10H12N5O13P3 => ADP C10H12N5O10P2 + H+ + 1,2-dioctadecanoyl-sn-glycerol 3-phosphate  (cytosol)
   Genes: PP_1636 or PP_2973

99. Diacylglycerol kinase (n-C18:1)
   1,2-Diacyl-sn-glycerol (dioctadec-11-enoyl, n-C18:1) + ATP C10H12N5O13P3 => ADP C10H12N5O10P2 + H+ + 1,2-dioctadec-11-enoyl-sn-glycerol 3-phosphate  (cytosol)
   Genes: PP_1636 or PP_2973